AGORA 1.03 Lactococcus raffinolactis 4877: Purine catabolism
Organism: Lactococcus raffinolactis 4877
11 reactions and 9 genes.

1. 5aizc decarboxylase (5AIZCDC)
   5-amino-1-(5-phospho-D-ribosyl)imidazole-4-carboxylate + H+ => 5-amino-1-(5-phospho-D-ribosyl)imidazole + CO2  (cytosol)
   Genes: (g.25584.CDS.1598 and g.25584.CDS.1738) or g.25584.CDS.1738 or g.25584.CDS.1598

2. Adenosine Deaminase (ADA), EC 3.5.4.4
   Adenosine + H2O + H+ => Inosine + Ammonium  (cytosol)
   Genes: g.25584.CDS.1962

3. Purine-Nucleoside Phosphorylase (Inosine) (PUNP5), EC 2.4.2.1, 2.4.2.15
   Inosine + phosphate <=> Hypoxanthine + alpha-D-Ribose 1-phosphate  (cytosol)
   Genes: g.25584.CDS.1115 or g.25584.CDS.1014

4. Purine-Nucleoside Phosphorylase (Deoxyinosine) (PUNP6), EC 2.4.2.1, 2.4.2.4
   Deoxyinosine + phosphate <=> 2-Deoxy-D-ribose 1-phosphate + Hypoxanthine  (cytosol)
   Genes: g.25584.CDS.1115 or g.25584.CDS.1014

5. Purine-Nucleoside Phosphorylase (Deoxyadenosine) (PUNP2), EC 2.4.2.1
   2-deoxyadenosine + phosphate <=> 2-Deoxy-D-ribose 1-phosphate + Adenine  (cytosol)
   Genes: g.25584.CDS.1115 or g.25584.CDS.1014

6. Purine-Nucleoside Phosphorylase (Deoxyguanosine) (PUNP4), EC 2.4.2.1, 2.4.2.4
   Deoxyguanosine + phosphate <=> 2-Deoxy-D-ribose 1-phosphate + Guanine  (cytosol)
   Genes: g.25584.CDS.1115 or g.25584.CDS.1014

7. Guanine Deaminase (GUAD), EC 3.5.4.3
   Guanine + H2O + H+ => Ammonium + Xanthine  (cytosol)
   Genes: g.25584.CDS.1962

8. xanthine phosphoribosyltransferase (XPPT), EC 2.4.2.22, 2.4.2.8
   5-Phospho-alpha-D-ribose 1-diphosphate + Xanthine => Diphosphate + Xanthosine 5-phosphate  (cytosol)
   Genes: g.25584.CDS.239 or (g.25584.CDS.1339 or g.25584.CDS.1896)

9. Purine-Nucleoside Phosphorylase (Guanosine) (PUNP3), EC 2.4.2.1, 2.4.2.15
   Guanosine + phosphate <=> Guanine + alpha-D-Ribose 1-phosphate  (cytosol)
   Genes: g.25584.CDS.1014 or g.25584.CDS.1115

10. 5-Nucleotidase (IMP) (NTD11), EC 3.1.3.5, 3.1.3.99
   H2O + IMP => Inosine + phosphate  (cytosol)

11. Ureidoglycine aminohydrolase (URDGLYAH)
   H2O + Ureidoglycine <=> Ammonium + (-)-Ureidoglycolate  (cytosol)
   Genes: g.25584.CDS.584

Genes: g.25584.CDS.1598, g.25584.CDS.1738, g.25584.CDS.1962, g.25584.CDS.1115, g.25584.CDS.1014, g.25584.CDS.584, g.25584.CDS.239, g.25584.CDS.1339, g.25584.CDS.1896